SRR9220790.asm1 (Gibbons-Lab/2021_microbiome_course_data): Heavy Metal Tolerance
Organism: an organism or community that the file does not name
6 reactions and 3 genes.
The model file names no subsystems; reactions are grouped by the subsystem or pathway that their identifiers have in BiGG, VMH, KEGG or MetaCyc, so a group may be only a fragment of its pathway.

1. Arsenite transporter via proton antiport  periplasm (ASO3t2pp)
   Arsenite [cytosol] + H+ [periplasm] → Arsenite [periplasm] + H+ [cytosol]
   Genes: k141_163_178

2. Cadmium  Cd2  transport out via proton antiport  cytosolexternal (CD2t5)
   Cadmium [cytosol] + H+ [periplasm] → Cadmium [extracellular space] + H+ [cytosol]
   Genes: k141_157_7

3. Cadmium  Cd2  transport out via proton antiport  periplasmexternal (CD2t6)
   Cadmium [periplasm] + H+ [periplasm] → Cadmium [extracellular space] + H+ [cytosol]
   Genes: k141_157_7

4. Copper  Cu2  transport out via proton antiport  periplasm (CU2t4pp)
   Copper [cytosol] + H+ [periplasm] + Potassium [periplasm] → Copper [periplasm] + H+ [cytosol] + Potassium [cytosol]
   Genes: k141_212_130

5. Zinc  Zn2  transport out via proton antiport  cytosolexternal (ZN2t5)
   H+ [periplasm] + Zinc [cytosol] → H+ [cytosol] + Zinc [extracellular space]
   Genes: k141_157_7

6. Zinc  Zn2  transport out via proton antiport  periplasmexternal (ZN2t6)
   H+ [periplasm] + Zinc [periplasm] → H+ [cytosol] + Zinc [extracellular space]
   Genes: k141_157_7